# Histidine Biosynthesis (SMP0403744)

Organism: Escherichia coli UMN026
Category: Metabolite Pathway / Metabolic
Propagated by homology from SMP0000830

## Summary
Histidine biosynthesis starts with a product of PRPP biosynthesis pathway, phosphoribosyl pyrophosphate which interacts with a hydrogen ion through an ATP phosphoribosyltransferase resulting in an pyrophosphate and a phosphoribosyl-ATP. The phosphoribosyl-ATP interacts with water through a phosphoribosyl-AMP cyclohydrolase / phosphoribosyl-ATP pyrophosphatase resulting in the release of pyrophosphate, hydrogen ion and a phosphoribosyl-AMP. The same enzyme proceeds to interact with phosphoribosyl-AMP and water resulting in a 1-(5'-Phosphoribosyl)-5-amino-4-imidazolecarboxamide. The product is then isomerized by a N-(5'-phospho-L-ribosyl-formimino)-5-amino-1-(5'-phosphoribosyl)-4-imidazolecarboxamide isomerase resulting in a PhosphoribosylformiminoAICAR-phosphate, which reacts with L-glutamine through an imidazole glycerol phosphate synthase resulting in a L-glutamic acid, hydrogen ion, 5-aminoimidazole-4-carboxamide and a D-erythro-imidazole-glycerol-phosphate. D-erythro-imidazole-glycerol-phosphate reacts with a imidazoleglycerol-phosphate dehydratase / histidinol-phosphatase, dehydrating the compound and resulting in a imidazole acetol-phosphate. Next, imidazole acetol-phosphate reacts with L-glutamic acid through a histidinol-phosphate aminotransferase, releasing oxoglutaric acid and L-histidinol-phosphate. The latter compound interacts with water and a imidazoleglycerol-phosphate dehydratase / histidinol-phosphatase resulting in L-histidinol and phosphate. L-histidinol interacts with a NAD-driven histidinol dehydrogenase resulting in a Histidinal. Histidinal in turn reacts with water in a NAD driven histidinal dehydrogenase resulting in L-Histidine. L-Histidine then represses ATP phosphoribosyltransferase, regulation its own biosynthesis.

## References
PMID 3062174, PMID 8201624, PMID 9097040, PMID 3018428, PMID 9278503, PMID 3007936, PMID 2999081